histidinebiosynthesis in an organism or community that the file does not name
Subsystem of PlantCoreMetabolism v2.1.0 (corihart/Thesis_code), a genome-scale metabolic model of an organism or community that the file does not name. It holds 10 reactions.

reaction | equation | compartment | EC | gene rule | PMID
ATPPHOSPHORIBOSYLTRANS_RXN_p: ATPPHOSPHORIBOSYLTRANS-RXN:NIL | PRPP + ATP → PHOSPHORIBOSYL-ATP + PPi + H+ | plastid | 2.4.2.17 | - | -
HISTPRATPHYD_RXN_p: HISTPRATPHYD-RXN:Phosphoribosyl-ATP pyrophosphatase | H2O + PHOSPHORIBOSYL-ATP → PHOSPHORIBOSYL-AMP + PPi + 2 H+ | plastid | 3.6.1.31 | - | -
HISTCYCLOHYD_RXN_p: HISTCYCLOHYD-RXN:Phosphoribosyl-AMP cyclohydrolase | H2O + PHOSPHORIBOSYL-AMP → PHOSPHORIBOSYL-FORMIMINO-AICAR-P | plastid | 3.5.4.19 | - | -
PRIBFAICARPISOM_RXN_p: PRIBFAICARPISOM-RXN:N-(5'-phospho-D-ribosylformimino)-5-amino-1-(5''-phosphoribosyl)-4- imidazole carboxamide isomerase | PHOSPHORIBOSYL-FORMIMINO-AICAR-P → PHOSPHORIBULOSYL-FORMIMINO-AICAR-P | plastid | 5.3.1.16 | - | -
GLUTAMIDOTRANS_RXN_p: GLUTAMIDOTRANS-RXN:NIL | L-Glutamine + PHOSPHORIBULOSYL-FORMIMINO-AICAR-P → L-Glutamate + AICAR + D-ERYTHRO-IMIDAZOLE-GLYCEROL-P + 2 H+ | plastid | 2.4.2.- | - | -
IMIDPHOSDEHYD_RXN_p: IMIDPHOSDEHYD-RXN:Imidazoleglycerol-phosphate dehydratase | D-ERYTHRO-IMIDAZOLE-GLYCEROL-P → IMIDAZOLE-ACETOL-P + H2O | plastid | 4.2.1.19 | - | -
HISTAMINOTRANS_RXN_p: HISTAMINOTRANS-RXN:Histidinol-phosphate aminotransferase | IMIDAZOLE-ACETOL-P + L-Glutamate → L-HISTIDINOL-P + 2-KETOGLUTARATE | plastid | 2.6.1.9 | - | -
HISTIDPHOS_RXN_p: HISTIDPHOS-RXN:Histidinol-phosphatase | L-HISTIDINOL-P + H2O → L-Histidinol + Pi + 0.88 H+ | plastid | 3.1.3.15 | - | -
HISTOLDEHYD_RXN_p: HISTOLDEHYD-RXN:Histidinol dehydrogenase | NAD + L-Histidinol → NADH + L-Histidinal + 0.79 H+ | plastid | 1.1.1.23 | - | -
HISTALDEHYD_RXN_p: HISTALDEHYD-RXN:Histidinol dehydrogenase | H2O + NAD + L-Histidinal → NADH + L-Histidine + 1.33 H+ | plastid | 1.1.1.23 | - | -